264.27 (emmamglass/Bacterial_Pathogens_GENRE_Database): Terpenoid backbone biosynthesis
Organism: Francisella tularensis subsp. novicida
11 reactions and 10 genes.
The model file names no subsystems; reactions are grouped by the subsystem or pathway that their identifiers have in BiGG, VMH, KEGG or MetaCyc, so a group may be only a fragment of its pathway.
Gene identifiers with a prefix, such as fto:X557_00800, appear to be sequence matches in KEGG and can belong to other species.

1. 1-Deoxy-D-xylulose-5-phosphate isomeroreductase (rxn19646_c), EC 1.1.1.267
   NADP + 2-C-methyl-D-erythritol4-phosphate <=> 1-deoxy-D-xylulose5-phosphate + NADPH + H+  (cytosol)
   Genes: ftu:FTT_1574c

2. Cdp-Me Kinase (rxn27525_c), EC 2.7.1.148
   ATP + 4--cytidine5-diphospho-2-C-methyl-D-erythritol <=> 2-phospho-4--cytidine5-diphospho-2-C-methyl-D-erythritol + ADP + H+  (cytosol)
   Genes: fto:X557_00800

3. (E)-4-hydroxy-3-methylbut-2-en-1-yl-diphosphate:oxidized ferredoxin (rxn32619_c), EC 1.17.7.1
   2-C-methyl-D-erythritol2-4-cyclodiphosphate + 2 H+ + 2 Reducedferredoxin <=> H2O + 1-Hydroxy-2-methyl-2-butenyl 4-diphosphate + 2 Oxidizedferredoxin  (cytosol)
   Genes: ftn:FTN_1076

4. (E)-4-hydroxy-3-methylbut-2-en-1-yl diphosphate reductase (rxn26481_c), EC 1.17.1.2
   1-Hydroxy-2-methyl-2-butenyl 4-diphosphate + NADH + H+ => DMAPP + H2O + NAD  (cytosol)
   Genes: sth:STH1670 or fcf:FNFX1_0354

5. (2E,6E)-farnesyl diphosphate synthetase (rxn38135_c), EC 2.5.1.1
   Isopentenyldiphosphate + DMAPP => PPi + H+ + Geranyldiphosphate  (cytosol)
   Genes: ftn:FTN_1470

6. (2E,6E)-farnesyl diphosphate synthase (rxn38104_c), EC 2.5.1.10
   Geranyldiphosphate + Isopentenyldiphosphate => PPi + H+ + Farnesyldiphosphate  (cytosol)
   Genes: ftn:FTN_1470

7. (2E,6E)-Farnesyl-Diphosphate:Isopentenyl-Diphosphate Farnesyltranstransferase (Adding 5 Isopentenyl Units) (rxn09037_c), EC 2.5.1.90
   5 Isopentenyldiphosphate + Farnesyldiphosphate => 5 PPi + 5 H+ + Farnesylfarnesylgeraniol  (cytosol)
   Genes: ftn:FTN_0922

8. Isopentenylpyrophosphate Isomerase (rxn19936_c), EC 5.3.3.2
   Isopentenyldiphosphate <=> DMAPP  (cytosol)
   Genes: fmr:Fuma_04616

9. (E)-4-hydroxy-3-methylbut-2-en-1-yl diphosphate reductase (rxn19956_c), EC 1.17.1.2
   NADPH + H+ + 1-Hydroxy-2-methyl-2-butenyl 4-diphosphate => Isopentenyldiphosphate + H2O + NADP  (cytosol)
   Genes: sth:STH1670 or fcf:FNFX1_0354

10. Di-Trans,Poly-Cis-Decaprenyl-Diphosphate:Isopentenyl-Diphosphate (rxn32376_c), EC 2.5.1.31
   trans,trans,cis-Geranylgeranyl diphosphate + 7 Isopentenyldiphosphate => 7 PPi + 7 H+ + Bactoprenyl diphosphate  (cytosol)
   Genes: ftn:FTN_0231

11. 2-C-methyl-D-erythritol 2,4-cyclodiphosphate synthase (rxn28646_c), EC 4.6.1.12
   CMP + 2-C-methyl-D-erythritol2-4-cyclodiphosphate => 2-phospho-4--cytidine5-diphospho-2-C-methyl-D-erythritol  (cytosol)
   Genes: ftn:FTN_1110

Genes: sth:STH1670, fcf:FNFX1_0354, ftu:FTT_1574c, ftn:FTN_1470, fto:X557_00800, ftn:FTN_0922, ftn:FTN_1076, ftn:FTN_0231, fmr:Fuma_04616, ftn:FTN_1110